Glutathione metabolism in Salmonella enterica subsp enterica serovar Enteritidis str CDC 2010K 1747
Subsystem of AGORA2 Salmonella enterica subsp enterica serovar Enteritidis str CDC 2010K 1747, a genome-scale metabolic model of Salmonella enterica subsp enterica serovar Enteritidis str CDC 2010K 1747, version 2.01. It holds 8 reactions and 12 genes.

1. (5-Glutamyl)-peptide:amino-acid 5-glutamyltransferase, EC 2.3.2.2
   L-3-Cyanoalanine + L-glutamate + H+ <=> gamma-Glutamyl-beta-cyanoalanine + H2O  (cytosol)
   Genes: SEEE1747_RS39995

2. (5-Glutamyl)-peptide:amino-acid 5-glutamyltransferase, EC 2.3.2.2
   L-3-Cyanoalanine + L-glutamate + 2 H+ => gamma-Glutamyl-3-aminopropiononitrile + CO2 + H2O  (cytosol)
   Genes: SEEE1747_RS39995

3. Alanyl Aminopeptidase (Cys-Gly), EC 3.4.11.1, 3.4.11.2, 3.4.11.23, 3.4.13.-, 3.4.13.18
   L-cysteinylglycine + H2O => L-cysteine + Glycine  (cytosol)
   Genes: SEEE1747_RS27165 or SEEE1747_RS42570 or SEEE1747_RS33720 or SEEE1747_RS31025 or SEEE1747_RS33090 or SEEE1747_RS43330 or (SEEE1747_RS24955 or SEEE1747_RS33090)

4. Gamma-Glutamylcysteine Synthetase, EC 6.3.2.2
   ATP + L-cysteine + L-glutamate => ADP + gamma-L-Glutamyl-L-cysteine + H+ + phosphate  (cytosol)
   Genes: SEEE1747_RS41300

5. Glutathione Synthetase, EC 6.3.2.3
   ATP + gamma-L-Glutamyl-L-cysteine + Glycine => ADP + Reduced glutathione + H+ + phosphate  (cytosol)
   Genes: SEEE1747_RS45075

6. Glutathione Peroxidase, EC 1.11.1.9
   2 Reduced glutathione + Hydrogen peroxide => Oxidized glutathione + 2 H2O  (cytosol)
   Genes: SEEE1747_RS37580

7. glutathione disulfide reductase, EC 1.8.1.7
   2 Reduced glutathione + NADP+ <=> Oxidized glutathione + H+ + NADPH  (cytosol)
   Genes: SEEE1747_RS39770

8. Gamma-glutamyltransferase, EC 2.3.2.2
   L-cysteinylglycine + L-glutamate => Reduced glutathione + H2O  (cytosol)
   Genes: SEEE1747_RS39995

Genes: SEEE1747_RS39995, SEEE1747_RS27165, SEEE1747_RS42570, SEEE1747_RS33720, SEEE1747_RS31025, SEEE1747_RS33090, SEEE1747_RS43330, SEEE1747_RS24955, SEEE1747_RS41300, SEEE1747_RS37580, SEEE1747_RS39770, SEEE1747_RS45075